Reactions with no subsystem in Rothia mucilaginosa (strain DY-18) (part 3 of 4)
Subsystem of Path2Models BMID000000141962, a genome-scale metabolic model of Rothia mucilaginosa (strain DY-18). It holds 558 reactions and 340 genes.

288. MNXR62278_i, EC 3.4.16.4
   H(+) + a peptidoglycan with D,D cross-link (S. aureus) + 4 D-alanine zwitterion + Undecaprenyl diphosphate ⇌ 2 a peptidoglycan dimer (S. aureus) + 3 H2O  (intracellular)
   Genes: MetaCyc_GH63_143_MONOMER

289. MNXR62348_i, EC 3.4.16.4
   a peptidoglycan dimer (meso-diaminopimelate containing) + 2 H2O ⇌ a peptidoglycan with D,D cross-links (meso-diaminopimelate containing) + 2 D-alanine zwitterion + Undecaprenyl diphosphate  (intracellular)
   Genes: MetaCyc_GH63_143_MONOMER

290. MNXR62358_i, EC 3.4.16.4
   H(+) + a peptidoglycan with D,D cross-link (E. faecium) + 4 D-alanine zwitterion + Undecaprenyl diphosphate ⇌ 2 a peptidoglycan dimer (E. faeciums) + 3 H2O  (intracellular)
   Genes: MetaCyc_GH63_143_MONOMER

291. MNXR19851_i, EC 3.4.16.4
   D-alanine zwitterion + a N-acetylglucosamine--N-acetylmuramyl-(tetrapeptide) pyrophosphoryl-undecaprenol ⇌ a lipid II + H2O  (intracellular)
   Genes: MetaCyc_GH63_143_MONOMER

292. MNXR35070_i, EC 3.4.17.14
   D-alanine zwitterion + UDP-N-acetylmuramoyl-L-alanyl-γ-D-glutamyl-L-lysyl-D-alanine ⇌ UDP-N-acetylmuramoyl-L-alanyl-gamma-D-glutamyl-L-lysyl-D-alanyl-D-alanine(3-) + H2O  (intracellular)
   Genes: MetaCyc_GH63_143_MONOMER

293. MNXR26369_i, EC 6.3.2.10
   H(+) + UDP-N-acetylmuramoyl-L-alanyl-gamma-D-glutamyl-L-lysyl-D-alanyl-D-alanine(3-) + ADP + phosphate ⇌ ATP + D-alanyl-D-alanine + UDP-N-acetylmuramoyl-L-alanyl-D-gamma-glutamyl-L-lysine(3-)  (intracellular)
   Genes: MetaCyc_GH63_1330_MONOMER

294. MNXR61525_i, EC 2.4.1.129
   undecaprenyldiphosphonato-N-acetyl-(N-acetylglucosaminyl)muramoyl-L-alanyl-gamma-D-glutamyl-L-lysyl-D-alanyl-D-alanine + peptidoglycan ⇌ peptidoglycan + Undecaprenyl diphosphate  (intracellular)
   Genes: MetaCyc_GH63_318_MONOMER

295. MNXR63920_i, EC 2.4.1.129
   H(+) + a peptidoglycan dimer (meso-diaminopimelate containing) + Undecaprenyl diphosphate ⇌ 2 N-acetylmuramoyl-L-alanyl-D-glutamyl-meso-2,6-diaminopimelyl-D-alanyl-D-alanine-diphosphoundecaprenyl-N-acetylglucosamine  (intracellular)

296. MNXR22261_i, EC 1.4.3.19
   H(+) + 2-iminoacetate + hydrogen peroxide ⇌ glycine + dioxygen  (intracellular)
   Genes: MetaCyc_GH63_271_MONOMER or MetaCyc_GH63_955_MONOMER or MetaCyc_GH63_1674_MONOMER

297. MNXR63891_i, EC 4.1.2.5
   2-amino-3-hydroxybutanoic acid ⇌ glycine + acetaldehyde  (intracellular)
   Genes: MetaCyc_GH63_1079_MONOMER or MetaCyc_GH63_1632_MONOMER

298. MNXR1047_i, EC 1.11.1.6
   2 H2O + acetaldehyde ⇌ hydrogen peroxide + ethanol  (intracellular)
   Genes: MetaCyc_GH63_283_MONOMER

299. pyruvate carboxy-lyase (acetaldehyde-forming) (MNXR4550_i), EC 4.1.1.1, 4.1.1.7, 4.1.1.72, 4.1.1.74, 4.1.1.82
   H(+) + pyruvate ⇌ CO(2) + acetaldehyde  (intracellular)
   Genes: MetaCyc_GH63_982_MONOMER

300. MNXR63219_i
   H(+) + a 2(R)-hydroperoxy fatty acid ⇌ CO(2) + H2O + fatty aldehyde  (intracellular)

301. MNXR22552_i, EC 1.1.1.-
   NADH(2-) + CO(2) + D-ribulose 5-phosphate(2-) ⇌ 6-phosphonatooxy-D-gluconate + NAD(+)  (intracellular)

302. MNXR5767_i, EC 1.1.1.-, 1.1.1.41
   H(+) + NADH(2-) + oxalatosuccinate(3-) ⇌ D-threo-isocitrate(3-) + NAD(+)  (intracellular)
   Genes: MetaCyc_GH63_751_MONOMER or MetaCyc_GH63_1190_MONOMER or MetaCyc_GH63_1341_MONOMER

303. MNXR444_i, EC 4.2.1.3
   H2O + cis-aconitate(3-) ⇌ D-threo-isocitrate(3-)  (intracellular)
   Genes: MetaCyc_GH63_793_MONOMER

304. RXN-14047
   citrate ⇌ D-threo-isocitrate(3-)  (intracellular)
   Genes: MetaCyc_GH63_1100_MONOMER

305. MNXR23378_i, EC 1.8.1.4
   H(+) + NADH(2-) + a [glycine-cleavage complex H protein] N6-lipoyl-L-lysine ⇌ a [glycine-cleavage complex H protein] N6-dihydrolipoyl-L-lysine + NAD(+)  (intracellular)

306. MNXR20390_i, EC 2.1.2.10
   a [glycine-cleavage complex H protein] N6-aminomethyldihydrolipoyl-L-lysine + (6S)-5,6,7,8-tetrahydrofolate ⇌ a [glycine-cleavage complex H protein] N6-dihydrolipoyl-L-lysine + NH4(+) + (6R)-5,10-methylenetetrahydrofolate  (intracellular)
   Genes: MetaCyc_GH63_420_MONOMER or MetaCyc_GH63_456_MONOMER

307. R09093 (MNXR18591_i)
   (6R)-5,10-methylenetetrahydrofolate + H2O ⇌ formaldehyde + (6S)-5,6,7,8-tetrahydrofolate  (intracellular)

308. MNXR62026_i, EC 2.1.2.9
   (6S)-5,6,7,8-tetrahydrofolate + N-formylmethionyl-tRNA(fMet) ⇌ 10-formyltetrahydrofolate(2-) + L-methionyl-tRNA(fMet)  (intracellular)
   Genes: MetaCyc_GH63_547_MONOMER or MetaCyc_GH63_763_MONOMER

309. MNXR21404_i
   H(+) + N-acetylmuramoyl-L-alanyl-D-glutamyl-L-lysyl-D-alanine-diphosphoundecaprenyl-N-acetylglucosamine + NH4(+) ⇌ H(+) + N-acetylmuramoyl-L-alanyl-D-isoglutaminyl-L-lysyl-D-alanyl-diphosphoundecaprenyl-N-acetylglucosamine + H2O  (intracellular)

310. MNXR21403_i, EC 6.3.1.12
   H(+) + N-acetylmuramoyl-L-alanyl-D-isoglutaminyl-N-(β-D-asparatyl)-L-lysyl-D-alanine-diphosphoundecaprenyl-N-acetylglucosamine + ADP + phosphate ⇌ N-acetylmuramoyl-L-alanyl-D-isoglutaminyl-L-lysyl-D-alanyl-diphosphoundecaprenyl-N-acetylglucosamine + ATP + D-aspartate(1-)  (intracellular)

311. MNXR24226_i
   H(+) + NH4(+) ⇌ NH4(+)  (intracellular)

312. MNXR37222_i, EC 2.5.1.61
   4 H(+) + H2O + 4 porphobilinogen(1-) ⇌ 4 H(+) + 4 NH4(+) + hydroxymethylbilane  (intracellular)
   Genes: MetaCyc_GH63_623_MONOMER

313. MNXR32575_i, EC 4.2.1.75
   H2O + uroporphyrinogen III(8-) ⇌ hydroxymethylbilane  (intracellular)
   Genes: MetaCyc_GH63_624_MONOMER

314. Monocarboxylic acid amide amidohydrolase (MNXR35946_i), EC 3.5.1.4
   H2O + monocarboxylic acid amide ⇌ H(+) + NH4(+) + fatty acid anion  (intracellular)
   Genes: MetaCyc_GH63_1249_MONOMER

315. MNXR4977_i, EC 1.1.1.58
   H(+) + NADH(2-) + D-tagaturonate ⇌ D-altronate + NAD(+)  (intracellular)

316. MNXR37188_i, EC 1.1.1.57
   H(+) + NADH(2-) + keto-D-fructuronate ⇌ D-mannonate + NAD(+)  (intracellular)

317. MNXR23934_i, EC 1.3.1.9
   H(+) + NADH(2-) + a trans-octadec-2-enoyl-[acp] ⇌ a stearoyl-[acp] + NAD(+)  (intracellular)

318. MNXR63775_i, EC 3.1.2.14
   H2O + a stearoyl-[acp] ⇌ H(+) + stearate + holo-[acyl-carrier protein]  (intracellular)

319. MNXR37887_i, EC 3.1.2.14
   H2O + a palmitoyl-[acp] ⇌ H(+) + palmitate + holo-[acyl-carrier protein]  (intracellular)

320. 3-methyl-2-oxobutanoate:NAD+ oxidoreductase (CoA-mehtylpropanoylating) (MNXR3956_i), EC 1.2.1.25
   CoA + 3-methyl-2-oxobutanoate + NAD(+) ⇌ NADH(2-) + CO(2) + isobutyryl-CoA  (intracellular)
   Genes: MetaCyc_GH63_218_MONOMER

321. MNXR62640_i, EC 2.5.1.3
   2 H(+) + 2-Methyl-4-amino-5-hydroxymethylpyrimidine diphosphate + 2-(2-carboxy-4-methylthiazol-5-yl)ethyl phosphate ⇌ diphosphate(3-) + CO(2) + thiamine(1+) monophosphate(2-)  (intracellular)
   Genes: MetaCyc_GH63_1673_MONOMER

322. MNXR20389_i, EC 1.4.4.2
   glycine + a [glycine-cleavage complex H protein] N6-lipoyl-L-lysine ⇌ a [glycine-cleavage complex H protein] N6-aminomethyldihydrolipoyl-L-lysine + CO(2)  (intracellular)

323. R03758 (MNXR731_i), EC 1.1.1.103
   2 H(+) + L-2-amino-3-oxobutanoate ⇌ ammonioacetone + CO(2)  (intracellular)

324. MNXR62388_i, EC 2.3.1.180
   a 3-oxo-glutaryl-[acp] methyl ester + CoA + CO(2) ⇌ a malonyl-[acp] + malonyl-CoA methyl ester  (intracellular)

325. MNXR61463_i, EC 1.2.4.4
   H(+) + 3-methyl-2-oxobutanoate + an [apo BCAA dehydrogenase E2 protein] N6-lipoyl-L-lysine ⇌ an [apo BCAA dehydrogenase E2 protein] N6-S-[2-methylpropanoyl]dihydrolipoyl-L-lysine + CO(2)  (intracellular)

326. MNXR19382_i, EC 2.3.1.168
   isobutyryl-CoA + an [apo BCAA dehydrogenase E2 protein] N6-dihydrolipoyl-L-lysine ⇌ an [apo BCAA dehydrogenase E2 protein] N6-S-[2-methylpropanoyl]dihydrolipoyl-L-lysine + CoA  (intracellular)

327. MNXR24112_i, EC 1.2.4.1
   H(+) + pyruvate + a [pyruvate dehydrogenase E2 protein] N6-lipoyl-L-lysine ⇌ CO(2) + a [pyruvate dehydrogenase E2 protein] N6-S-acetyldihydrolipoyl-L-lysine  (intracellular)
   Genes: MetaCyc_GH63_250_MONOMER or MetaCyc_GH63_718_MONOMER or MetaCyc_GH63_1122_MONOMER or MetaCyc_GH63_1349_MONOMER or MetaCyc_GH63_1523_MONOMER

328. MNXR62612_i
   Thiamine diphosphate + a [pyruvate dehydrogenase E2 protein] N6-S-acetyldihydrolipoyl-L-lysine ⇌ a [pyruvate dehydrogenase E2 protein] N6-lipoyl-L-lysine + 2-Hydroxyethyl-ThPP  (intracellular)
   Genes: MetaCyc_GH63_250_MONOMER or MetaCyc_GH63_718_MONOMER or MetaCyc_GH63_1122_MONOMER or MetaCyc_GH63_1349_MONOMER or MetaCyc_GH63_1523_MONOMER

329. MNXR24110_i, EC 1.8.1.4
   H(+) + NADH(2-) + a [pyruvate dehydrogenase E2 protein] N6-lipoyl-L-lysine ⇌ a [pyruvate dehydrogenase E2 protein] N6-dihydrolipoyl-L-lysine + NAD(+)  (intracellular)
   Genes: MetaCyc_GH63_250_MONOMER or MetaCyc_GH63_718_MONOMER or MetaCyc_GH63_1122_MONOMER or MetaCyc_GH63_1349_MONOMER or MetaCyc_GH63_1523_MONOMER

330. MNXR24111_i, EC 2.3.1.12
   CoA + a [pyruvate dehydrogenase E2 protein] N6-S-acetyldihydrolipoyl-L-lysine ⇌ a [pyruvate dehydrogenase E2 protein] N6-dihydrolipoyl-L-lysine + acetyl-CoA(4-)  (intracellular)
   Genes: MetaCyc_GH63_250_MONOMER or MetaCyc_GH63_718_MONOMER or MetaCyc_GH63_1122_MONOMER or MetaCyc_GH63_1349_MONOMER or MetaCyc_GH63_1523_MONOMER

331. MNXR63000_i
   H(+) + CoA + H2O + N-acetylglutaminylglutamine ⇌ acetyl-CoA(4-) + 2 L-glutamine zwitterion  (intracellular)

332. MNXR61995_i, EC 2.3.1.16
   CoA + 3-oxo-fatty acyl-CoA(4-) ⇌ acetyl-CoA(4-) + a 2,3,4-saturated fatty acyl CoA  (intracellular)

333. MNXR63950_i, EC 2.3.1.16, 2.3.1.n11
   CoA + 3-oxo-5,6-dehydrosuberyl-CoA ⇌ acetyl-CoA(4-) + 2,3-dehydroadipyl-CoA  (intracellular)

334. MNXR63951_i, EC 4.2.1.17
   H2O + 2,3-dehydroadipyl-CoA ⇌ 3-hydroxyadipyl-CoA  (intracellular)
   Genes: MetaCyc_GH63_869_MONOMER

335. MNXR63213_i, EC 2.3.1.174
   CoA + 3-oxoadipyl-CoA(5-) ⇌ acetyl-CoA(4-) + succinyl-CoA  (intracellular)

336. MNXR61980_i, EC 2.3.1.46
   CoA + O-succinyl-L-homoserinate(1-) ⇌ L-homoserine zwitterion + succinyl-CoA  (intracellular)

337. MNXR64196_i, EC 2.3.1.117
   H2O + (S)-2,3,4,5-tetrahydrodipicolinate(2-) + succinyl-CoA ⇌ CoA + L-2-succinylamino-6-oxoheptanedioate(3-)  (intracellular)
   Genes: MetaCyc_GH63_599_MONOMER

338. MNXR64187_i, EC 6.2.1.5
   ADP + phosphate + succinyl-CoA ⇌ CoA + succinate(2-) + ATP  (intracellular)
   Genes: MetaCyc_GH63_267_MONOMER or MetaCyc_GH63_269_MONOMER

339. R02508 (MNXR15065_i), EC 2.5.1.48
   H(+) + succinate(2-) + cystathionine ⇌ L-cysteine zwitterion + O-succinyl-L-homoserinate(1-)  (intracellular)
   Genes: RMDY18_17360

340. MNXR21031_i
   (5-hydroxyindol-3-yl)acetaldehyde + L-cysteine zwitterion ⇌ 5-hydroxyindole thiazolidine carboxylate + H2O  (intracellular)

341. MNXR20243_i, EC 2.5.1.-
   O-phosphonato-L-homoserine(2-) + L-cysteine zwitterion ⇌ L-cystathionine dizwitterion + phosphate  (intracellular)
   Genes: MetaCyc_GH63_1711_MONOMER or MetaCyc_GH63_1832_MONOMER or MetaCyc_GH63_1834_MONOMER

342. MNXR64188_i, EC 6.2.1.4
   H(+) + CoA + succinate(2-) + GTP ⇌ GDP(2-) + phosphate + succinyl-CoA  (intracellular)
   Genes: MetaCyc_GH63_267_MONOMER or MetaCyc_GH63_269_MONOMER

343. Itaconate:CoA ligase (GDP-forming) (MNXR55661_i), EC 6.2.1.4
   H(+) + CoA + itaconate(2-) + GTP ⇌ itaconyl-CoA(5-) + GDP(2-) + phosphate  (intracellular)
   Genes: MetaCyc_GH63_267_MONOMER or MetaCyc_GH63_269_MONOMER

344. MNXR63988_i, EC 1.17.4.-
   H2O + dGDP + an oxidized NrdH glutaredoxin-like protein ⇌ GDP(2-) + a reduced NrdH glutaredoxin-like protein  (intracellular)

345. MNXR62119_i, EC 1.17.4.-
   CDP + an oxidized NrdH glutaredoxin-like protein ⇌ H2O + dCDP + a reduced NrdH glutaredoxin-like protein  (intracellular)

346. MNXR63986_i, EC 1.17.4.-
   UDP + a reduced NrdH glutaredoxin-like protein ⇌ H2O + dUDP + an oxidized NrdH glutaredoxin-like protein  (intracellular)

347. MNXR63987_i, EC 1.17.4.-
   H2O + dADP + an oxidized NrdH glutaredoxin-like protein ⇌ ADP + a reduced NrdH glutaredoxin-like protein  (intracellular)

348. MNXR61852_i, EC 6.4.1.2
   H(+) + ADP + phosphate + malonyl-CoA ⇌ acetyl-CoA(4-) + ATP + bicarbonate  (intracellular)
   Genes: MetaCyc_GH63_1511_MONOMER or MetaCyc_GH63_1521_MONOMER

349. MNXR62080_i, EC 6.4.1.3
   H(+) + ADP + phosphate + (S)-methylmalonyl-CoA ⇌ ATP + bicarbonate + propanoyl-CoA  (intracellular)
   Genes: MetaCyc_GH63_1521_MONOMER

350. MNXR20175_i, EC 6.3.4.14
   H(+) + a carboxylated-biotinylated [BCCP dimer] + ADP + phosphate ⇌ ATP + bicarbonate + a biotinylated [BCCP dimer]  (intracellular)

351. MNXR63875_i, EC 6.4.1.2
   a biotinylated [BCCP dimer] + malonyl-CoA ⇌ a carboxylated-biotinylated [BCCP dimer] + acetyl-CoA(4-)  (intracellular)
   Genes: MetaCyc_GH63_1511_MONOMER

352. MNXR61978_i, EC 2.3.1.48
   acetyl-CoA(4-) + MNXM94345_i ⇌ an acetylated histone + CoA  (intracellular)
   Genes: MetaCyc_GH63_105_MONOMER or MetaCyc_GH63_177_MONOMER or MetaCyc_GH63_435_MONOMER or MetaCyc_GH63_911_MONOMER or MetaCyc_GH63_1485_MONOMER

353. MNXR22800_i
   2 a biotinylated [BCCP monomer] ⇌ a biotinylated [BCCP dimer]  (intracellular)

354. MNXR63862_i, EC 4.1.1.41
   H(+) + (R)-methylmalonyl-CoA ⇌ CO(2) + propanoyl-CoA  (intracellular)
   Genes: MetaCyc_GH63_1521_MONOMER

355. MNXR62031_i, EC 4.1.1.41
   H(+) + (S)-methylmalonyl-CoA ⇌ CO(2) + propanoyl-CoA  (intracellular)
   Genes: MetaCyc_GH63_1521_MONOMER

356. MNXR64061_i, EC 6.4.1.3
   H(+) + 2-carboxyl-cerotoyl-CoA ⇌ hexacosanoyl-CoA + CO(2)  (intracellular)
   Genes: MetaCyc_GH63_1521_MONOMER

357. MNXR19259_i, EC 1.2.3.13
   2 H(+) + 3-(4-hydroxyphenyl)pyruvate + dioxygen ⇌ CO(2) + H2O + 4-hydroxyphenylacetate  (intracellular)

358. MNXR63001_i
   L-glutamate + N-acetylglutaminylglutamine amide ⇌ L-glutamine zwitterion + N-acetylglutaminylglutamine  (intracellular)
   Genes: MetaCyc_GH63_929_MONOMER or MetaCyc_GH63_1417_MONOMER or MetaCyc_GH63_1622_MONOMER or MetaCyc_GH63_1863_MONOMER

359. MNXR23954_i, EC 1.3.1.9
   H(+) + NADH(2-) + a trans hexadecenoyl-[acp] ⇌ a palmitoyl-[acp] + NAD(+)  (intracellular)

360. MNXR23953_i, EC 1.3.1.9
   H(+) + NADH(2-) + a trans tetradec-2-enoyl-[acp] ⇌ a myristoyl-[acp] + NAD(+)  (intracellular)

361. MNXR23952_i, EC 1.3.1.9
   H(+) + NADH(2-) + a trans dodec-2-enoyl-[acp] ⇌ a dodecanoyl-[acp] + NAD(+)  (intracellular)

362. MNXR23950_i, EC 1.3.1.9
   H(+) + NADH(2-) + a trans oct-2-enoyl-[acp] ⇌ an octanoyl-[acp] + NAD(+)  (intracellular)

363. MNXR23949_i, EC 1.3.1.9
   H(+) + NADH(2-) + a trans hex-2-enoyl-[acp] ⇌ a hexanoyl-[acp] + NAD(+)  (intracellular)

364. MNXR23948_i, EC 1.3.1.9
   H(+) + NADH(2-) + a crotonyl-[acp] ⇌ a butyryl-[acp] + NAD(+)  (intracellular)

365. RXN-13872
   NAD(+) ⇌ cyclic ADP-ribose: C15H20N5O13P2 + nicotinamide  (intracellular)

366. RXN-13873
   cyclic ADP-ribose: C15H20N5O13P2 + H2O ⇌ ADP-D-ribose + H(+)  (intracellular)

367. MNXR19817_i, EC 3.2.2.24
   ADP-D-ribosyl-(dinitrogen reductase) ⇌ a dinitrogen reductase + ADP-D-ribose  (intracellular)
   Genes: MetaCyc_GH63_724_MONOMER

368. 2-Acetolactate pyruvate-lyase (carboxylating) (MNXR56370_i), EC 2.2.1.6
   pyruvate + 2-Hydroxyethyl-ThPP ⇌ H(+) + 2-acetyllactate + Thiamine diphosphate  (intracellular)
   Genes: RMDY18_07490 or RMDY18_07510

369. Deoxynucleoside triphosphate:DNA deoxynucleotidyltransferase (MNXR59141_i), EC 2.7.7.31, 2.7.7.49, 2.7.7.7
   2'-deoxyribonucleoside triphosphate + DNA ⇌ diphosphate(3-) + DNA  (intracellular)
   Genes: MetaCyc_GH63_328_MONOMER or MetaCyc_GH63_530_MONOMER or MetaCyc_GH63_632_MONOMER or MetaCyc_GH63_988_MONOMER or MetaCyc_GH63_1128_MONOMER or MetaCyc_GH63_1309_MONOMER or MetaCyc_GH63_1339_MONOMER

370. MNXR61738_i, EC 3.2.2.21
   DNA + an alkylated nucleobase ⇌ an alkylated DNA + H2O  (intracellular)
   Genes: MetaCyc_GH63_397_MONOMER or MetaCyc_GH63_1365_MONOMER or MetaCyc_GH63_1749_MONOMER

371. MNXR61655_i, EC 3.1.26.4
   H2O + a RNA-DNA hybrid ⇌ DNA + a nucleoside monophosphate  (intracellular)
   Genes: MetaCyc_GH63_1156_MONOMER

372. MNXR37944_i, EC 3.1.13.1
   a tRNA precursor with a 5' extension and a long 3' trailer ⇌ a tRNA precursor with a 5' extension + a nucleoside monophosphate  (intracellular)

373. MNXR24308_i, EC 3.1.26.5
   a tRNA precursor with a 5' extension ⇌ a single-stranded RNA + an uncharged tRNA  (intracellular)
   Genes: MetaCyc_GH63_1963_MONOMER

374. MNXR19665_i, EC 3.1.26.5
   a tRNA precursor with a 5' extension and a short 3' extension ⇌ a single-stranded RNA + a tRNA precursor with a short 3' extension  (intracellular)
   Genes: MetaCyc_GH63_1963_MONOMER

375. MNXR38000_i, EC 2.7.7.56
   ribonucleoside diphosphate + an uncharged tRNA ⇌ a tRNA precursor with a short 3' extension + phosphate  (intracellular)
   Genes: MetaCyc_GH63_1241_MONOMER or MetaCyc_GH63_1950_MONOMER

376. MNXR38002_i, EC 3.1.13.5
   a tRNA precursor with a short 3' extension ⇌ an uncharged tRNA + a nucleoside monophosphate  (intracellular)
   Genes: MetaCyc_GH63_1209_MONOMER

377. MNXR37998_i, EC 3.1.13.1
   a tRNA precursor with a 5' extension and a long 3' trailer ⇌ a tRNA precursor with a 5' extension and a short 3' extension + a nucleoside monophosphate  (intracellular)
   Genes: MetaCyc_GH63_1445_MONOMER

378. MNXR24313_i, EC 3.1.26.12
   a polycistronic tRNA precursor ⇌ a tRNA precursor with a 5' extension and a short 3' extension + a polycistronic tRNA precursor  (intracellular)

379. MNXR37999_i, EC 2.7.7.56
   ribonucleoside diphosphate + a tRNA precursor with a 5' extension ⇌ a tRNA precursor with a 5' extension and a short 3' extension + phosphate  (intracellular)
   Genes: MetaCyc_GH63_1241_MONOMER or MetaCyc_GH63_1950_MONOMER

380. MNXR38001_i, EC 3.1.13.5
   a tRNA precursor with a 5' extension and a short 3' extension ⇌ a tRNA precursor with a 5' extension + a nucleoside monophosphate  (intracellular)
   Genes: MetaCyc_GH63_1209_MONOMER

381. MNXR61639_i, EC 3.1.13.3
   H2O + oligonucleotide ⇌ a nucleoside monophosphate  (intracellular)
   Genes: MetaCyc_GH63_1165_MONOMER

382. MNXR37948_i, EC 3.1.11.-
   DNA ⇌ a nucleoside monophosphate  (intracellular)
   Genes: MetaCyc_GH63_1339_MONOMER

383. MNXR36946_i, EC 3.6.1.19
   H2O + ribonucleoside triphosphate ⇌ H(+) + diphosphate(3-) + a nucleoside monophosphate  (intracellular)
   Genes: MetaCyc_GH63_322_MONOMER or MetaCyc_GH63_327_MONOMER or MetaCyc_GH63_414_MONOMER or MetaCyc_GH63_555_MONOMER or MetaCyc_GH63_583_MONOMER or MetaCyc_GH63_588_MONOMER or MetaCyc_GH63_828_MONOMER or MetaCyc_GH63_1147_MONOMER or MetaCyc_GH63_1379_MONOMER or MetaCyc_GH63_1407_MONOMER or MetaCyc_GH63_1591_MONOMER or MetaCyc_GH63_1951_MONOMER

384. MNXR61637_i, EC 3.1.11.6
   H2O + single-stranded DNA ⇌ a single-stranded oligodeoxyribonucleotide + a nucleoside monophosphate  (intracellular)
   Genes: MetaCyc_GH63_558_MONOMER or MetaCyc_GH63_559_MONOMER

385. MNXR36846_i, EC 3.1.11.2
   DNA ⇌ DNA + a nucleoside monophosphate  (intracellular)
   Genes: MetaCyc_GH63_132_MONOMER or MetaCyc_GH63_1627_MONOMER or MetaCyc_GH63_1812_MONOMER

386. MNXR61640_i, EC 3.1.13.5
   a nucleoside monophosphate + polynucleotide ⇌ a tRNA precursor  (intracellular)
   Genes: MetaCyc_GH63_1209_MONOMER

387. MNXR36914_i, EC 3.2.2.23
   DNA + 2,6-diamino-5-formamido-4-hydroxypyrimidine ⇌ a DNA containing ring-opened 7-methylguanine + H2O  (intracellular)
   Genes: MetaCyc_GH63_615_MONOMER or MetaCyc_GH63_811_MONOMER or MetaCyc_GH63_850_MONOMER

388. MNXR62071_i, EC 2.7.7.19
   ATP + messenger RNA ⇌ diphosphate(3-) + messenger RNA  (intracellular)
   Genes: MetaCyc_GH63_1950_MONOMER

389. MNXR20434_i, EC 2.7.7.42
   ATP + a glutamine synthase ⇌ diphosphate(3-) + adenylyl-glutamine synthase  (intracellular)
   Genes: MetaCyc_GH63_1297_MONOMER

390. MNXR64146_i, EC 6.2.1.-
   diphosphate(3-) + AMP + a (R)-2-hydroxy straight chain 2,3,4-saturated fatty acyl CoA ⇌ CoA + ATP + a (R)-2-hydroxy straight chain 2,3,4-saturated fatty acid  (intracellular)

391. CTP:N-acylneuraminate cytidylyltransferase (MNXR57146_i), EC 2.7.7.43
   diphosphate(3-) + CMP-N-acyl-beta-neuraminate ⇌ N-acylneuraminate + CTP(3-)  (intracellular)
   Genes: MetaCyc_GH63_1557_MONOMER

392. MNXR63849_i, EC 2.7.7.43
   H(+) + diphosphate(3-) + CMP-N-acetyl-beta-neuraminate ⇌ CTP(3-) + N-acetylneuraminate  (intracellular)
   Genes: MetaCyc_GH63_1557_MONOMER

393. MNXR61854_i, EC 4.1.3.3
   pyruvate + N-acetyl-alpha-D-mannosamine ⇌ N-acetylneuraminate  (intracellular)
   Genes: MetaCyc_GH63_1439_MONOMER or MetaCyc_GH63_1763_MONOMER

394. MNXR62044_i, EC 2.5.1.56
   H2O + N-acetyl-alpha-D-mannosamine + phosphoenolpyruvate ⇌ phosphate + N-acetylneuraminate  (intracellular)
   Genes: MetaCyc_GH63_1556_MONOMER

395. MNXR61616_i, EC 2.7.7.61
   2 H(+) + a citrate lyase apo-[acyl-carrier protein] + 2'-(5''-triphosphoribosyl)-3'-dephospho-CoA ⇌ diphosphate(3-) + a citrate lyase holo-[acyl-carrier protein]  (intracellular)

396. MNXR20176_i, EC 6.3.4.15
   a biotinylated [BCCP monomer] + diphosphate(3-) + AMP ⇌ a [biotin-carboxyl-carrier protein monomer] + ATP + biotin  (intracellular)
   Genes: MetaCyc_GH63_1509_MONOMER

397. diphosphate phosphohydrolase (MNXR4373_i), EC 3.6.1.1
   H(+) + 2 phosphate ⇌ diphosphate(3-) + H2O  (intracellular)
   Genes: MetaCyc_GH63_145_MONOMER or MetaCyc_GH63_1815_MONOMER

398. MNXR62670_i, EC 6.2.1.3
   2 H(+) + 3-oxocholest-4-en-26-oate + CoA + ATP ⇌ diphosphate(3-) + AMP + 3-oxocholest-4-en-26-oyl-CoA  (intracellular)
   Genes: MetaCyc_GH63_113_MONOMER or MetaCyc_GH63_224_MONOMER or MetaCyc_GH63_361_MONOMER or MetaCyc_GH63_375_MONOMER or MetaCyc_GH63_582_MONOMER or MetaCyc_GH63_813_MONOMER or MetaCyc_GH63_1097_MONOMER or MetaCyc_GH63_1304_MONOMER or MetaCyc_GH63_1348_MONOMER or MetaCyc_GH63_1356_MONOMER or MetaCyc_GH63_1397_MONOMER or MetaCyc_GH63_1809_MONOMER

399. MNXR22341_i, EC 6.2.1.3
   diphosphate(3-) + AMP + 3-[(3aS,4S,7aS)-7a-methyl-1,5-dioxo-octahydro-1H-inden-4-yl]propanoyl-CoA ⇌ CoA + ATP + 9,17-dioxo-1,2,3,4,10,19-hexanorandrostan-5-oate  (intracellular)
   Genes: MetaCyc_GH63_113_MONOMER or MetaCyc_GH63_224_MONOMER or MetaCyc_GH63_361_MONOMER or MetaCyc_GH63_375_MONOMER or MetaCyc_GH63_582_MONOMER or MetaCyc_GH63_813_MONOMER or MetaCyc_GH63_1097_MONOMER or MetaCyc_GH63_1304_MONOMER or MetaCyc_GH63_1348_MONOMER or MetaCyc_GH63_1356_MONOMER or MetaCyc_GH63_1397_MONOMER or MetaCyc_GH63_1809_MONOMER

400. RXN66-484
   pristanate + CoA + ATP ⇌ pristanoyl-CoA + diphosphate(3-) + AMP  (intracellular)
   Genes: MetaCyc_GH63_113_MONOMER or MetaCyc_GH63_224_MONOMER or MetaCyc_GH63_361_MONOMER or MetaCyc_GH63_375_MONOMER or MetaCyc_GH63_582_MONOMER or MetaCyc_GH63_813_MONOMER or MetaCyc_GH63_1097_MONOMER or MetaCyc_GH63_1304_MONOMER or MetaCyc_GH63_1348_MONOMER or MetaCyc_GH63_1356_MONOMER or MetaCyc_GH63_1397_MONOMER or MetaCyc_GH63_1809_MONOMER

401. RXN66-480
   phytenate: C20H37O2 + ATP + CoA ⇌ phytenoyl-CoA: C41H68N7O17P3S + AMP + diphosphate(3-)  (intracellular)
   Genes: MetaCyc_GH63_113_MONOMER or MetaCyc_GH63_224_MONOMER or MetaCyc_GH63_361_MONOMER or MetaCyc_GH63_375_MONOMER or MetaCyc_GH63_582_MONOMER or MetaCyc_GH63_813_MONOMER or MetaCyc_GH63_1097_MONOMER or MetaCyc_GH63_1304_MONOMER or MetaCyc_GH63_1348_MONOMER or MetaCyc_GH63_1356_MONOMER or MetaCyc_GH63_1397_MONOMER or MetaCyc_GH63_1809_MONOMER

402. MNXR2010_i, EC 6.2.1.3
   diphosphate(3-) + AMP + oleoyl-CoA(4-) ⇌ CoA + ATP + oleate  (intracellular)
   Genes: MetaCyc_GH63_113_MONOMER or MetaCyc_GH63_224_MONOMER or MetaCyc_GH63_361_MONOMER or MetaCyc_GH63_375_MONOMER or MetaCyc_GH63_582_MONOMER or MetaCyc_GH63_813_MONOMER or MetaCyc_GH63_1097_MONOMER or MetaCyc_GH63_1304_MONOMER or MetaCyc_GH63_1348_MONOMER or MetaCyc_GH63_1356_MONOMER or MetaCyc_GH63_1397_MONOMER or MetaCyc_GH63_1809_MONOMER

403. MNXR22988_i, EC 6.2.1.3
   diphosphate(3-) + AMP + acyl-CoA ⇌ CoA + ATP + oleate  (intracellular)
   Genes: MetaCyc_GH63_113_MONOMER or MetaCyc_GH63_224_MONOMER or MetaCyc_GH63_361_MONOMER or MetaCyc_GH63_375_MONOMER or MetaCyc_GH63_582_MONOMER or MetaCyc_GH63_813_MONOMER or MetaCyc_GH63_1097_MONOMER or MetaCyc_GH63_1304_MONOMER or MetaCyc_GH63_1348_MONOMER or MetaCyc_GH63_1356_MONOMER or MetaCyc_GH63_1397_MONOMER or MetaCyc_GH63_1809_MONOMER

404. MNXR24114_i, EC 2.7.7.63
   H(+) + an apo glycine-cleavage complex H protein + lipoate + ATP ⇌ diphosphate(3-) + AMP + a [glycine-cleavage complex H protein] N6-lipoyl-L-lysine  (intracellular)
   Genes: MetaCyc_GH63_913_MONOMER

405. MNXR62752_i, EC 2.3.1.200
   a [lipoyl-carrier protein] N6-lipoyl-L-lysine + glycine cleavage system lipoyl carrier ⇌ a [glycine-cleavage complex H protein] N6-lipoyl-L-lysine + lipoylprotein  (intracellular)

406. MNXR62758_i, EC 2.7.7.63
   AMP + a [glycine-cleavage complex H protein] N6-lipoyl-L-lysine ⇌ an apo glycine-cleavage complex H protein + lipoyl-AMP(1-)  (intracellular)
   Genes: MetaCyc_GH63_913_MONOMER

407. MNXR63595_i, EC 2.7.7.63
   AMP + a [lipoyl-carrier protein] N6-lipoyl-L-lysine ⇌ lipoyl-AMP(1-) + lipoylprotein  (intracellular)
   Genes: MetaCyc_GH63_913_MONOMER

408. MNXR62751_i, EC 3.5.1.-
   H2O + a [lipoyl-carrier protein] N6-lipoyl-L-lysine ⇌ lipoate + lipoylprotein  (intracellular)

409. MNXR2041_i, EC 6.2.1.2, 6.2.1.3
   diphosphate(3-) + AMP + octanoyl-CoA(4-) ⇌ CoA + ATP + octanoate  (intracellular)
   Genes: MetaCyc_GH63_113_MONOMER or MetaCyc_GH63_224_MONOMER or MetaCyc_GH63_361_MONOMER or MetaCyc_GH63_375_MONOMER or MetaCyc_GH63_582_MONOMER or MetaCyc_GH63_813_MONOMER or MetaCyc_GH63_1097_MONOMER or MetaCyc_GH63_1304_MONOMER or MetaCyc_GH63_1348_MONOMER or MetaCyc_GH63_1356_MONOMER or MetaCyc_GH63_1397_MONOMER or MetaCyc_GH63_1809_MONOMER

410. MNXR55353_i, EC 6.2.1.3
   diphosphate(3-) + (Z)-15-tetracosenoyl-CoA + AMP ⇌ CoA + ATP + nervonate  (intracellular)
   Genes: MetaCyc_GH63_113_MONOMER or MetaCyc_GH63_224_MONOMER or MetaCyc_GH63_361_MONOMER or MetaCyc_GH63_375_MONOMER or MetaCyc_GH63_582_MONOMER or MetaCyc_GH63_813_MONOMER or MetaCyc_GH63_1097_MONOMER or MetaCyc_GH63_1304_MONOMER or MetaCyc_GH63_1348_MONOMER or MetaCyc_GH63_1356_MONOMER or MetaCyc_GH63_1397_MONOMER or MetaCyc_GH63_1809_MONOMER

411. MNXR64141_i, EC 6.2.1.-
   diphosphate(3-) + AMP + a 3-methyl-branched 2,3,4-saturated fatty acyl-CoA ⇌ CoA + ATP + a 3-methyl-branched 2,3,4-saturated fatty acid  (intracellular)
   Genes: MetaCyc_GH63_113_MONOMER or MetaCyc_GH63_224_MONOMER or MetaCyc_GH63_361_MONOMER or MetaCyc_GH63_375_MONOMER or MetaCyc_GH63_582_MONOMER or MetaCyc_GH63_813_MONOMER or MetaCyc_GH63_1097_MONOMER or MetaCyc_GH63_1304_MONOMER or MetaCyc_GH63_1348_MONOMER or MetaCyc_GH63_1356_MONOMER or MetaCyc_GH63_1397_MONOMER or MetaCyc_GH63_1809_MONOMER

412. MNXR2015_i, EC 6.2.1.3
   diphosphate(3-) + AMP + linoleoyl-CoA(4-) ⇌ CoA + linoleate + ATP  (intracellular)
   Genes: MetaCyc_GH63_113_MONOMER or MetaCyc_GH63_224_MONOMER or MetaCyc_GH63_361_MONOMER or MetaCyc_GH63_375_MONOMER or MetaCyc_GH63_582_MONOMER or MetaCyc_GH63_813_MONOMER or MetaCyc_GH63_1097_MONOMER or MetaCyc_GH63_1304_MONOMER or MetaCyc_GH63_1348_MONOMER or MetaCyc_GH63_1356_MONOMER or MetaCyc_GH63_1397_MONOMER or MetaCyc_GH63_1809_MONOMER

413. RXN66-483
   a 2-methyl branched 2,3,4-saturated fatty acid: + CoA + ATP ⇌ a 2-methyl branched 2,3,4-saturated fatty acyl-CoA: + diphosphate(3-) + AMP  (intracellular)
   Genes: MetaCyc_GH63_113_MONOMER or MetaCyc_GH63_224_MONOMER or MetaCyc_GH63_361_MONOMER or MetaCyc_GH63_375_MONOMER or MetaCyc_GH63_582_MONOMER or MetaCyc_GH63_813_MONOMER or MetaCyc_GH63_1097_MONOMER or MetaCyc_GH63_1304_MONOMER or MetaCyc_GH63_1348_MONOMER or MetaCyc_GH63_1356_MONOMER or MetaCyc_GH63_1397_MONOMER or MetaCyc_GH63_1809_MONOMER